One subsystem of 397 (emmaatlls/git_repository_emma), a genome-scale metabolic model of an organism or community that the file does not name: 4 reactions and 5 genes.
The model file names no subsystems; reactions are grouped by the subsystem or pathway that their identifiers have in BiGG, VMH, KEGG or MetaCyc, so a group may be only a fragment of its pathway.

reaction | equation | compartment | EC | gene rule | PMID
HPA permease | 3 Hydroxyphenylacetic acid C8H8O3 [periplasm] + H+ [periplasm] => 3 Hydroxyphenylacetic acid C8H8O3 [cytosol] + H+ [cytosol] | several | - | NHOLFE_03319 | -
HPA monooxygenase | 3 Hydroxyphenylacetic acid C8H8O3 + H+ + NADH + O2 => 3-4-Dihydroxyphenylacetate + H2O + NAD+ | cytosol | 1.14.13.3, 1.14.14.9 | NHOLFE_03627 or (NHOLFE_03627 and NHOLFE_03628) | -
OPET decarboxylase | 5-Carboxy-2-oxohept-3-enedioate + H+ => 2-Hydroxyhepta-2-4-dienedioate + CO2 | cytosol | - | NHOLFE_03613 | -
Phenylacetic acid transport via outer membrane porin | Phenylacetic acid [extracellular space] <=> Phenylacetic acid [periplasm] | several | - | NHOLFE_04110 | -

Genes: NHOLFE_03319, NHOLFE_03627, NHOLFE_03628, NHOLFE_03613, NHOLFE_04110

Subsystem: Aromatic Acid Breakdown